One subsystem of bin49.mdl (vicru93/Community-scale-metabolic-modelling-in-AD), a genome-scale metabolic model of an organism or community that the file does not name: 8 reactions and 14 genes.
The model file names no subsystems; reactions are grouped by the subsystem or pathway that their identifiers have in BiGG, VMH, KEGG or MetaCyc, so a group may be only a fragment of its pathway.

1. ATP:D-ribose 5-phosphotransferase, EC 2.7.1.15
   ATP + D-Ribose -> ADP + H+ + ribose-5-phosphate  (cytosol)
   Genes: bin49.fa_assembly.RAST.CDS.306_mRNA and bin49.fa_assembly.RAST.CDS.306
   Rhea 13700, 13698; KEGG R01051; MetaNetX MNXR140148, MNXR106804

2. D-ribose-5-phosphate aldose-ketose-isomerase, EC 5.3.1.6
   ribose-5-phosphate <-> D-Ribulose5-phosphate  (cytosol)
   Genes: bin49.fa_assembly.RAST.CDS.2111 and bin49.fa_assembly.RAST.CDS.2111_mRNA
   Rhea 14660; KEGG R01056; MetaNetX MNXR106809

3. D-Ribulose-5-phosphate 3-epimerase, EC 5.1.3.1
   D-Ribulose5-phosphate <-> D-Xylulose5-phosphate  (cytosol)
   Genes: bin49.fa_assembly.RAST.CDS.520_mRNA and bin49.fa_assembly.RAST.CDS.520
   Rhea 13680; KEGG R01529; MetaNetX MNXR104083

4. Sedoheptulose-7-phosphate:D-glyceraldehyde-3-phosphate glycolaldehyde transferase, EC 2.2.1.1
   Glyceraldehyde3-phosphate + Sedoheptulose7-phosphate <-> ribose-5-phosphate + D-Xylulose5-phosphate  (cytosol)
   Genes: (bin49.fa_assembly.RAST.CDS.800_mRNA and bin49.fa_assembly.RAST.CDS.800) or (bin49.fa_assembly.RAST.CDS.802_mRNA and bin49.fa_assembly.RAST.CDS.802)
   Rhea 10511; KEGG R01641; MetaNetX MNXR107105

5. ATP:D-ribose-5-phosphate diphosphotransferase, EC 2.7.6.1
   ATP + ribose-5-phosphate <-> AMP + H+ + PRPP  (cytosol)
   Genes: bin49.fa_assembly.RAST.CDS.1133_mRNA and bin49.fa_assembly.RAST.CDS.1133
   Rhea 15612; KEGG R01049; MetaNetX MNXR106802

6. 2-deoxy-D-ribose-5-phosphate acetaldehyde-lyase (D-glyceraldehyde-3-phosphate-forming), EC 4.1.2.4
   deoxyribose-5-phosphate <-> Acetaldehyde + Glyceraldehyde3-phosphate  (cytosol)
   Genes: bin49.fa_assembly.RAST.CDS.2113_mRNA and bin49.fa_assembly.RAST.CDS.2113
   KEGG R01066; MetaNetX MNXR97787, MNXR141859

7. Deoxyribokinase, EC 2.7.1.15
   ADP + H+ + deoxyribose-5-phosphate <-> ATP + Thyminose  (cytosol)
   Genes: bin49.fa_assembly.RAST.CDS.306_mRNA and bin49.fa_assembly.RAST.CDS.306
   Rhea 30874; KEGG R02750; MetaNetX MNXR126494, MNXR141961

8. sedoheptulose-7-phosphate:D-glyceraldehyde-3-phosphate glyceronetransferase, EC 2.2.1.2
   D-fructose-6-phosphate + D-Erythrose4-phosphate -> Glyceraldehyde3-phosphate + Sedoheptulose7-phosphate  (cytosol)
   Rhea 17056; KEGG R08575, R01827; MetaNetX MNXR104715, MNXR138846

Genes: bin49.fa_assembly.RAST.CDS.2111, bin49.fa_assembly.RAST.CDS.2111_mRNA, bin49.fa_assembly.RAST.CDS.306_mRNA, bin49.fa_assembly.RAST.CDS.306, bin49.fa_assembly.RAST.CDS.520_mRNA, bin49.fa_assembly.RAST.CDS.520, bin49.fa_assembly.RAST.CDS.2113_mRNA, bin49.fa_assembly.RAST.CDS.2113, bin49.fa_assembly.RAST.CDS.1133_mRNA, bin49.fa_assembly.RAST.CDS.1133, bin49.fa_assembly.RAST.CDS.800_mRNA, bin49.fa_assembly.RAST.CDS.800, bin49.fa_assembly.RAST.CDS.802_mRNA, bin49.fa_assembly.RAST.CDS.802

Subsystem: Pentose phosphate pathway